A KEGG organism pathway
Organism: Halomicronema hongdechloris (Prokaryotes > Bacteria > Cyanobacteriota > Halomicronema)
Projected from a reference pathway through KEGG orthologs, so not all of it need apply to this organism.
Only part of this genome's gene assignments is listed here. (part 3 of 6)

Reaction sequence 36 (genes listed for only part of it)
Step 6: Enzyme N6-(dihydrolipoyl)lysine <=> Enzyme N6-(lipoyl)lysine. Enzyme N6-(dihydrolipoyl)lysine + NAD+ <=> Enzyme N6-(lipoyl)lysine + NADH + H+ (R07618, EC 1.8.1.4). Catalysed by dihydrolipoyl dehydrogenase: XM38_047700.
Step 7: Succinyl-CoA <=> Succinate. Reaction R00405 or R00432 or R00727 or R10343.
Step 8: Succinate <=> Fumarate. Quinone + Succinate <=> Hydroquinone + Fumarate (R02164, EC 1.3.5.1). Catalysed by succinate dehydrogenase flavoprotein subunit: sdhA (XM38_009300); succinate dehydrogenase iron-sulfur subunit: sdhB (XM38_042750); succinate dehydrogenase cytochrome b subunit: sdhC (XM38_009310).
Step 9: Fumarate <=> (S)-Malate. Reaction R01082.
Step 10: (S)-Malate <=> Oxaloacetate. Reaction R00342 (ldh2, mdh), as in step 2 of reaction sequence 31.

Reaction sequence 37 (genes listed for only part of it)
Step 1: Pyruvate <=> (S)-2-Acetolactate. (S)-2-Acetolactate + CO2 <=> 2 Pyruvate (R00226, EC 2.2.1.6). Catalysed by acetolactate synthase I/II/III large subunit: ilvB (XM38_011430), alsS (XM38_036360); acetolactate synthase I/III small subunit: ilvH (XM38_038900).
Step 2: (S)-2-Acetolactate <=> 3-Hydroxy-3-methyl-2-oxobutanoic acid (R05071, EC 1.1.1.86). Catalysed by ketol-acid reductoisomerase: ilvC (XM38_045660).
Step 3: 3-Hydroxy-3-methyl-2-oxobutanoic acid => (R)-2,3-Dihydroxy-3-methylbutanoate. (R)-2,3-Dihydroxy-3-methylbutanoate + NADP+ <=> 3-Hydroxy-3-methyl-2-oxobutanoic acid + NADPH + H+ (R04440, EC 1.1.1.86). Catalysed by ketol-acid reductoisomerase: ilvC.
Alternative to steps 2-3: (S)-2-Acetolactate => (R)-2,3-Dihydroxy-3-methylbutanoate. (R)-2,3-Dihydroxy-3-methylbutanoate + NADP+ <=> (S)-2-Acetolactate + NADPH + H+ (R04439, EC 1.1.1.86). Catalysed by ketol-acid reductoisomerase: ilvC.
Step 4: (R)-2,3-Dihydroxy-3-methylbutanoate <=> 3-Methyl-2-oxobutanoic acid. (R)-2,3-Dihydroxy-3-methylbutanoate <=> 3-Methyl-2-oxobutanoic acid + H2O (R04441, EC 4.2.1.9). Catalysed by dihydroxy-acid dehydratase: ilvD (XM38_043060).
Step 5: 3-Methyl-2-oxobutanoic acid <=> L-Valine. Reaction R01214.
Step 6: New starting compound: 2-Oxobutanoate <=> (S)-2-Aceto-2-hydroxybutanoate. Pyruvate + 2-Oxobutanoate <=> (S)-2-Aceto-2-hydroxybutanoate + CO2 (R08648, EC 2.2.1.6). Catalysed by acetolactate synthase I/II/III large subunit: ilvB, alsS; acetolactate synthase I/III small subunit: ilvH.
Step 7: (S)-2-Aceto-2-hydroxybutanoate <=> (R)-3-Hydroxy-3-methyl-2-oxopentanoate (R05069, EC 1.1.1.86). Catalysed by ketol-acid reductoisomerase: ilvC.
Step 8: (R)-3-Hydroxy-3-methyl-2-oxopentanoate => (R)-2,3-Dihydroxy-3-methylpentanoate. (R)-2,3-Dihydroxy-3-methylpentanoate + NADP+ <=> (R)-3-Hydroxy-3-methyl-2-oxopentanoate + NADPH + H+ (R05068, EC 1.1.1.86). Catalysed by ketol-acid reductoisomerase: ilvC.
Step 9: (R)-2,3-Dihydroxy-3-methylpentanoate <=> (S)-3-Methyl-2-oxopentanoic acid. (R)-2,3-Dihydroxy-3-methylpentanoate <=> (S)-3-Methyl-2-oxopentanoic acid + H2O (R05070, EC 4.2.1.9). Catalysed by dihydroxy-acid dehydratase: ilvD.
Step 10: (S)-3-Methyl-2-oxopentanoic acid <=> L-Isoleucine. Reaction R02199.

Reaction sequence 38 (genes listed for only part of it)
Step 1: GTP <=> Formamidopyrimidine nucleoside triphosphate. GTP + H2O <=> Formamidopyrimidine nucleoside triphosphate (R00428, EC 3.5.4.16). Catalysed by GTP cyclohydrolase IA: folE2 (XM38_046650), folE1 (XM38_050380).
Step 2: Formamidopyrimidine nucleoside triphosphate <=> 2,5-Diaminopyrimidine nucleoside triphosphate. Formamidopyrimidine nucleoside triphosphate + H2O <=> 2,5-Diaminopyrimidine nucleoside triphosphate + Formate (R05046, EC 3.5.4.16). Catalysed by GTP cyclohydrolase IA: folE2, folE1.
Step 3: 2,5-Diaminopyrimidine nucleoside triphosphate <=> 2,5-Diamino-6-(5'-triphosphoryl-3',4'-trihydroxy-2'-oxopentyl)-amino-4-oxopyrimidine (R05048, EC 3.5.4.16). Catalysed by GTP cyclohydrolase IA: folE2, folE1.
Step 4: 2,5-Diamino-6-(5'-triphosphoryl-3',4'-trihydroxy-2'-oxopentyl)-amino-4-oxopyrimidine <=> 7,8-Dihydroneopterin 3'-triphosphate. 7,8-Dihydroneopterin 3'-triphosphate + H2O <=> 2,5-Diamino-6-(5'-triphosphoryl-3',4'-trihydroxy-2'-oxopentyl)-amino-4-oxopyrimidine (R04639, EC 3.5.4.16). Catalysed by GTP cyclohydrolase IA: folE2, folE1.
Step 5: 7,8-Dihydroneopterin 3'-triphosphate <=> Dihydroneopterin phosphate. Reaction R04638.
Step 6: Dihydroneopterin phosphate <=> 7,8-Dihydroneopterin. Reaction R04621.
Step 7: 7,8-Dihydroneopterin <=> 6-(Hydroxymethyl)-7,8-dihydropterin. 7,8-Dihydroneopterin <=> Glycolaldehyde + 6-(Hydroxymethyl)-7,8-dihydropterin (R03504, EC 4.1.2.25). Catalysed by 7,8-dihydroneopterin aldolase/epimerase/oxygenase: folB (XM38_036380).
Step 8: 6-(Hydroxymethyl)-7,8-dihydropterin <=> 6-Hydroxymethyl-7,8-dihydropterin diphosphate. ATP + 6-(Hydroxymethyl)-7,8-dihydropterin <=> AMP + 6-Hydroxymethyl-7,8-dihydropterin diphosphate (R03503, EC 2.7.6.3). Catalysed by 2-amino-4-hydroxy-6-hydroxymethyldihydropteridine diphosphokinase: folK (XM38_012080).
Step 9: From the product of step 7: 6-(Hydroxymethyl)-7,8-dihydropterin <=> Dihydropteroate. 6-(Hydroxymethyl)-7,8-dihydropterin + 4-Aminobenzoate <=> Dihydropteroate + H2O (R03066, EC 2.5.1.15). Catalysed by dihydropteroate synthase: folP (XM38_038650).
Step 10: From the product of step 8: 6-Hydroxymethyl-7,8-dihydropterin diphosphate <=> Dihydropteroate. 6-Hydroxymethyl-7,8-dihydropterin diphosphate + 4-Aminobenzoate <=> Diphosphate + Dihydropteroate (R03067, EC 2.5.1.15). Catalysed by dihydropteroate synthase: folP.
Step 11: Dihydropteroate <=> Dihydrofolate. ATP + Dihydropteroate + L-Glutamate <=> ADP + Orthophosphate + Dihydrofolate (R02237, EC 6.3.2.12, 6.3.2.17). Catalysed by dihydrofolate synthase / folylpolyglutamate synthase: folC (XM38_010120).
Step 12: Dihydrofolate <=> Tetrahydrofolate. Reaction R00936 or R00939.

Reaction sequence 39 (genes listed for only part of it)
Step 1: 5-Phospho-alpha-D-ribose 1-diphosphate <=> 1-(5-Phospho-D-ribosyl)-ATP. 1-(5-Phospho-D-ribosyl)-ATP + Diphosphate <=> ATP + 5-Phospho-alpha-D-ribose 1-diphosphate (R01071, EC 2.4.2.17). Catalysed by ATP phosphoribosyltransferase: hisG (XM38_043140); ATP phosphoribosyltransferase regulatory subunit: hisS_2 (XM38_025470).
Step 2: 1-(5-Phospho-D-ribosyl)-ATP <=> Phosphoribosyl-AMP. 1-(5-Phospho-D-ribosyl)-ATP + H2O <=> Phosphoribosyl-AMP + Diphosphate (R04035, EC 3.6.1.31). Catalysed by phosphoribosyl-AMP cyclohydrolase / phosphoribosyl-ATP pyrophosphohydrolase: hisI_2 (XM38_048870).
Step 3: Phosphoribosyl-AMP <=> 5-(5-Phospho-D-ribosylaminoformimino)-1-(5-phosphoribosyl)-imidazole-4-carboxamide. Phosphoribosyl-AMP + H2O <=> 5-(5-Phospho-D-ribosylaminoformimino)-1-(5-phosphoribosyl)-imidazole-4-carboxamide (R04037, EC 3.5.4.19). Catalysed by phosphoribosyl-AMP cyclohydrolase: hisI_1 (XM38_046750); phosphoribosyl-AMP cyclohydrolase / phosphoribosyl-ATP pyrophosphohydrolase: hisI_2.
Step 4: 5-(5-Phospho-D-ribosylaminoformimino)-1-(5-phosphoribosyl)-imidazole-4-carboxamide <=> N-(5'-Phospho-D-1'-ribulosylformimino)-5-amino-1-(5''-phospho-D-ribosyl)-4-imidazolecarboxamide (R04640, EC 5.3.1.16). Catalysed by phosphoribosylformimino-5-aminoimidazole carboxamide ribotide isomerase: hisA (XM38_018350).
Step 5: N-(5'-Phospho-D-1'-ribulosylformimino)-5-amino-1-(5''-phospho-D-ribosyl)-4-imidazolecarboxamide <=> D-erythro-1-(Imidazol-4-yl)glycerol 3-phosphate. N-(5'-Phospho-D-1'-ribulosylformimino)-5-amino-1-(5''-phospho-D-ribosyl)-4-imidazolecarboxamide + L-Glutamine <=> D-erythro-1-(Imidazol-4-yl)glycerol 3-phosphate + 1-(5'-Phosphoribosyl)-5-amino-4-imidazolecarboxamide + L-Glutamate (R04558, EC 4.3.2.10). Catalysed by imidazole glycerol-phosphate synthase subunit HisF: hisF (XM38_003180); imidazole glycerol-phosphate synthase subunit HisH: hisH (XM38_031650).
Step 6: D-erythro-1-(Imidazol-4-yl)glycerol 3-phosphate <=> 3-(Imidazol-4-yl)-2-oxopropyl phosphate. D-erythro-1-(Imidazol-4-yl)glycerol 3-phosphate <=> 3-(Imidazol-4-yl)-2-oxopropyl phosphate + H2O (R03457, EC 4.2.1.19). Catalysed by imidazoleglycerol-phosphate dehydratase: hisB (XM38_035070).
Step 7: 3-(Imidazol-4-yl)-2-oxopropyl phosphate <=> L-Histidinol phosphate. L-Histidinol phosphate + 2-Oxoglutarate <=> 3-(Imidazol-4-yl)-2-oxopropyl phosphate + L-Glutamate (R03243, EC 2.6.1.9). Catalysed by histidinol-phosphate aminotransferase: XM38_045240, hisC (XM38_045550).
Step 8: L-Histidinol phosphate <=> L-Histidinol. Reaction R03013.
Step 9: L-Histidinol <=> L-Histidinal. L-Histidinol + NAD+ <=> L-Histidinal + NADH + H+ (R03012, EC 1.1.1.23). Catalysed by histidinol dehydrogenase: hisD2 (XM38_037160).
Step 10: L-Histidinal <=> L-Histidine. L-Histidinal + H2O + NAD+ <=> L-Histidine + NADH + H+ (R01163, EC 1.1.1.23). Catalysed by histidinol dehydrogenase: hisD2.

Reaction sequence 40 (genes listed for only part of it)
Step 1: D-Ribulose 1,5-bisphosphate <=> 2-Phosphoglycolate + 3-Phospho-D-glycerate. D-Ribulose 1,5-bisphosphate + Oxygen <=> 3-Phospho-D-glycerate + 2-Phosphoglycolate (R03140, EC 4.1.1.39). Catalysed by ribulose-bisphosphate carboxylase large chain: rbcL; ribulose-bisphosphate carboxylase small chain: rbcS.
Step 2: 2-Phosphoglycolate <=> Glycolate. 2-Phosphoglycolate + H2O <=> Glycolate + Orthophosphate (R01334, EC 3.1.3.18). Catalysed by phosphoglycolate phosphatase: cbbZ (XM38_029310).
Step 3: Glycolate + Oxygen <=> Glyoxylate + Hydrogen peroxide (R00475, EC 1.1.3.15). Catalysed by glycolate dehydrogenase FAD-linked subunit: glcD_2 (XM38_040680); glycolate dehydrogenase FAD-binding subunit: glcD_1 (XM38_004860); glycolate dehydrogenase iron-sulfur subunit: lutA (XM38_014080).
Step 4: Hydrogen peroxide => Oxygen. Reaction R00009.
Step 5: From the product of step 3: Glyoxylate + L-Glutamate <=> 2-Oxoglutarate + Glycine. Glycine + 2-Oxoglutarate <=> Glyoxylate + L-Glutamate (R00372, EC 2.6.1.44, 2.6.1.-). Catalysed by alanine-glyoxylate transaminase / serine-glyoxylate transaminase / serine-pyruvate transaminase: XM38_032130; 2-aminoadipate transaminase: XM38_038490.
Alternative to step 5: Glyoxylate <=> Glycine. L-Alanine + Glyoxylate <=> Pyruvate + Glycine (R00369, EC 2.6.1.44, 2.6.1.-). Catalysed by alanine-glyoxylate transaminase / serine-glyoxylate transaminase / serine-pyruvate transaminase: XM38_032130; 2-aminoadipate transaminase: XM38_038490.
Step 6: Glycine <=> L-Serine. 5,10-Methylenetetrahydrofolate + Glycine + H2O <=> Tetrahydrofolate + L-Serine (R00945, EC 2.1.2.1). Catalysed by glycine hydroxymethyltransferase: glyA (XM38_038840).
Step 7: L-Serine + Glyoxylate <=> Hydroxypyruvate + Glycine (R00588, EC 2.6.1.45). Catalysed by alanine-glyoxylate transaminase / serine-glyoxylate transaminase / serine-pyruvate transaminase: XM38_032130.
Step 8: Hydroxypyruvate <=> D-Glycerate. Reaction R01388 or R01392.
Step 9: D-Glycerate <=> 3-Phospho-D-glycerate. ATP + D-Glycerate <=> ADP + 3-Phospho-D-glycerate (R01514, EC 2.7.1.31). Catalysed by D-glycerate 3-kinase: udk (XM38_035020).
Step 10: From the product of step 7: Glycine <=> Ammonia. Reaction R01221 (gcvP, XM38_047700, gcvT_1, gcvH), as in step 4 of reaction sequence 20.

Reaction sequence 41 (genes listed for only part of it)
Step 1: GTP <=> 2,5-Diamino-6-(5-phospho-D-ribosylamino)pyrimidin-4(3H)-one. GTP + 4 H2O <=> Formate + 2,5-Diamino-6-(5-phospho-D-ribosylamino)pyrimidin-4(3H)-one + 2 Orthophosphate (R00425, EC 3.5.4.25). Catalysed by GTP cyclohydrolase II: ribBA_2 (XM38_044780); 3,4-dihydroxy 2-butanone 4-phosphate synthase / GTP cyclohydrolase II: ribBA_1 (XM38_040310).
Step 2: 2,5-Diamino-6-(5-phospho-D-ribosylamino)pyrimidin-4(3H)-one <=> 5-Amino-6-(5'-phosphoribosylamino)uracil. 2,5-Diamino-6-(5-phospho-D-ribosylamino)pyrimidin-4(3H)-one + H2O <=> 5-Amino-6-(5'-phosphoribosylamino)uracil + Ammonia (R03459, EC 3.5.4.26). Catalysed by diaminohydroxyphosphoribosylaminopyrimidine deaminase / 5-amino-6-(5-phosphoribosylamino)uracil reductase: ribD_2 (XM38_030310).
Step 3: 5-Amino-6-(5'-phosphoribosylamino)uracil <=> 5-Amino-6-(5'-phospho-D-ribitylamino)uracil. 5-Amino-6-(5'-phospho-D-ribitylamino)uracil + NADP+ <=> 5-Amino-6-(5'-phosphoribosylamino)uracil + NADPH + H+ (R03458, EC 1.1.1.193). Catalysed by diaminohydroxyphosphoribosylaminopyrimidine deaminase / 5-amino-6-(5-phosphoribosylamino)uracil reductase: ribD_2.
Step 4: 5-Amino-6-(5'-phospho-D-ribitylamino)uracil <=> 5-Amino-6-(1-D-ribitylamino)uracil. Reaction R07280.
Step 5: New starting compound: D-Ribulose 5-phosphate <=> L-3,4-Dihydroxybutan-2-one 4-phosphate. D-Ribulose 5-phosphate <=> L-3,4-Dihydroxybutan-2-one 4-phosphate + Formate (R07281, EC 4.1.99.12). Catalysed by 3,4-dihydroxy 2-butanone 4-phosphate synthase / GTP cyclohydrolase II: ribBA_1.
Step 6: 5-Amino-6-(1-D-ribitylamino)uracil + L-3,4-Dihydroxybutan-2-one 4-phosphate <=> 6,7-Dimethyl-8-(D-ribityl)lumazine. 5-Amino-6-(1-D-ribitylamino)uracil + L-3,4-Dihydroxybutan-2-one 4-phosphate <=> 6,7-Dimethyl-8-(D-ribityl)lumazine + 2 H2O + Orthophosphate (R04457, EC 2.5.1.78). Catalysed by 6,7-dimethyl-8-ribityllumazine synthase: ribH (XM38_052070).
Step 7: 6,7-Dimethyl-8-(D-ribityl)lumazine <=> Riboflavin. 2 6,7-Dimethyl-8-(D-ribityl)lumazine <=> Riboflavin + 5-Amino-6-(1-D-ribitylamino)uracil (R00066, EC 2.5.1.9). Catalysed by riboflavin synthase: ribE (XM38_019310).
Step 8: Riboflavin <=> FMN. ATP + Riboflavin <=> ADP + FMN (R00549, EC 2.7.1.26). Catalysed by riboflavin kinase / FMN adenylyltransferase: ribF (XM38_022480).
Step 9: FMN <=> FAD. ATP + FMN <=> Diphosphate + FAD (R00161, EC 2.7.7.2). Catalysed by riboflavin kinase / FMN adenylyltransferase: ribF.

Reaction sequence 42 (genes listed for only part of it)
Step 1: Cob(II)yrinate a,c diamide <=> Adenosyl cobyrinate a,c diamide. 2 ATP + 2 Cob(II)yrinate a,c diamide + [Reduced NADPH---hemoprotein reductase] <=> 2 Triphosphate + 2 Adenosyl cobyrinate a,c diamide + [Oxidized NADPH---hemoprotein reductase] (R12184, EC 2.5.1.17). Catalysed by cob(I)alamin adenosyltransferase: btuR (XM38_005340); cob(I)alamin adenosyltransferase: cobO_1 (XM38_011990), cobO_2 (XM38_044630).
Step 2: Adenosyl cobyrinate a,c diamide <=> Adenosyl cobyrinate hexaamide. Adenosyl cobyrinate a,c diamide + 4 L-Glutamine + 4 ATP + 4 H2O <=> Adenosyl cobyrinate hexaamide + 4 L-Glutamate + 4 Orthophosphate + 4 ADP (R05225, EC 6.3.5.10). Catalysed by adenosylcobyric acid synthase: cobQ_1 (XM38_020200).
Step 3: Adenosyl cobyrinate hexaamide <=> Adenosyl cobinamide. ATP + Adenosyl cobyrinate hexaamide + (R)-1-Aminopropan-2-ol <=> ADP + Orthophosphate + Adenosyl cobinamide (R07302, EC 6.3.1.10). Catalysed by adenosylcobinamide-phosphate synthase: cobD (XM38_037290).
Step 4: Adenosyl cobinamide <=> Adenosyl cobinamide phosphate. Adenosyl cobinamide + ATP <=> Adenosyl cobinamide phosphate + ADP (R05221, EC 2.7.1.156). Catalysed by adenosylcobinamide kinase / adenosylcobinamide-phosphate guanylyltransferase: cobP (XM38_046050). Alternatively: Adenosyl cobinamide + GTP <=> Adenosyl cobinamide phosphate + GDP (R06558, EC 2.7.1.156). Catalysed by adenosylcobinamide kinase / adenosylcobinamide-phosphate guanylyltransferase: cobP.
Alternative to steps 3-4: Adenosyl cobyrinate hexaamide <=> Adenosyl cobinamide phosphate. Adenosyl cobyrinate hexaamide + D-1-Aminopropan-2-ol O-phosphate + ATP <=> Adenosyl cobinamide phosphate + ADP + Orthophosphate (R06529, EC 6.3.1.10). Catalysed by adenosylcobinamide-phosphate synthase: cobD.
Step 5: Adenosyl cobinamide phosphate <=> Adenosine-GDP-cobinamide. Adenosyl cobinamide phosphate + GTP <=> Adenosine-GDP-cobinamide + Diphosphate (R05222, EC 2.7.7.62). Catalysed by adenosylcobinamide kinase / adenosylcobinamide-phosphate guanylyltransferase: cobP.
Step 6: New starting compound: Dimethylbenzimidazole <=> N1-(5-Phospho-alpha-D-ribosyl)-5,6-dimethylbenzimidazole. Reaction R04148.
Step 7: N1-(5-Phospho-alpha-D-ribosyl)-5,6-dimethylbenzimidazole <=> alpha-Ribazole. Reaction R04594.
Step 8: Adenosine-GDP-cobinamide + alpha-Ribazole <=> Cobamide coenzyme. Cobamide coenzyme + GMP <=> Adenosine-GDP-cobinamide + alpha-Ribazole (R05223, EC 2.7.8.26). Catalysed by adenosylcobinamide-GDP ribazoletransferase: cobS (XM38_000500).

Reaction sequence 43 (genes listed for only part of it)
Step 1: Uroporphyrinogen III <=> Precorrin 2. Reaction R03194 (XM38_037960, XM38_036270), as in step 1 of reaction sequence 35.
Step 2: Precorrin 2 <=> Precorrin 3A. S-Adenosyl-L-methionine + Precorrin 2 <=> S-Adenosyl-L-homocysteine + Precorrin 3A + H+ (R03948, EC 2.1.1.130). Catalysed by precorrin-2/cobalt-factor-2 C20-methyltransferase: cobI.
Step 3: Precorrin 3A <=> Precorrin 3B. Reaction R05217.
Step 4: Precorrin 3B <=> Precorrin 4. S-Adenosyl-L-methionine + Precorrin 3B <=> S-Adenosyl-L-homocysteine + Precorrin 4 (R05180, EC 2.1.1.131). Catalysed by cobalt-precorrin 5A hydrolase / cobalt-factor III methyltransferase / precorrin-3B C17-methyltransferase: XM38_029830.
Step 5: Precorrin 4 <=> Precorrin 5. Reaction R05181.
Step 6: Precorrin 5 <=> Precorrin 6X. Reaction R05219.
Step 7: Precorrin 6X <=> Precorrin 6Y. Precorrin 6Y + NADP+ <=> Precorrin 6X + NADPH + H+ (R05150, EC 1.3.1.54). Catalysed by precorrin-6A/cobalt-precorrin-6A reductase: cbiJ.
Step 8: Precorrin 6Y <=> Precorrin 8X. 2 S-Adenosyl-L-methionine + Precorrin 6Y <=> 2 S-Adenosyl-L-homocysteine + Precorrin 8X + CO2 (R05149, EC 2.1.1.132). Catalysed by precorrin-6B C5,15-methyltransferase / cobalt-precorrin-6B C5,C15-methyltransferase: cbiET.
Step 9: Precorrin 8X <=> Hydrogenobyrinate (R05177, EC 5.4.99.61). Catalysed by precorrin-8X/cobalt-precorrin-8 methylmutase: cbiC_1, cbiC_2.
Step 10: Hydrogenobyrinate <=> Hydrogenobyrinate a,c diamide. Hydrogenobyrinate + 2 L-Glutamine + 2 ATP + 2 H2O <=> Hydrogenobyrinate a,c diamide + 2 Orthophosphate + 2 L-Glutamate + 2 ADP (R05224, EC 6.3.5.9). Catalysed by cobyrinic acid a,c-diamide synthase: cbiA.
Step 11: Hydrogenobyrinate a,c diamide <=> Cob(II)yrinate a,c diamide. Hydrogenobyrinate a,c diamide + Cobalt ion + ATP + H2O <=> Cob(II)yrinate a,c diamide + Orthophosphate + ADP + H+ (R05227, EC 6.6.1.2). Catalysed by cobaltochelatase CobN: cobN (XM38_050230).

Reaction sequence 44 (genes listed for only part of it)
Step 1: L-Methionine <=> S-Adenosyl-L-methionine. Orthophosphate + Diphosphate + S-Adenosyl-L-methionine <=> ATP + L-Methionine + H2O (R00177, EC 2.5.1.6). Catalysed by S-adenosylmethionine synthetase: metK_1 (XM38_006120), metK_2 (XM38_033960).
Step 2: S-Adenosyl-L-methionine <=> S-Adenosylmethioninamine. Reaction R00178.
Step 3: S-Adenosylmethioninamine <=> 5'-Methylthioadenosine. S-Adenosylmethioninamine + Putrescine <=> 5'-Methylthioadenosine + Spermidine (R01920, EC 2.5.1.16). Catalysed by spermidine synthase: speE_1 (XM38_018040), speE_2 (XM38_049180).
Step 4: 5'-Methylthioadenosine <=> 5-Methylthio-D-ribose. Reaction R01401.
Step 5: 5-Methylthio-D-ribose <=> S-Methyl-5-thio-D-ribose 1-phosphate. Reaction R04143.
Alternative to steps 4-5: 5'-Methylthioadenosine <=> S-Methyl-5-thio-D-ribose 1-phosphate. 5'-Methylthioadenosine + Orthophosphate <=> Adenine + S-Methyl-5-thio-D-ribose 1-phosphate (R01402, EC 2.4.2.28). Catalysed by 5'-methylthioadenosine phosphorylase: mtnP (XM38_037010).
Step 6: S-Methyl-5-thio-D-ribose 1-phosphate <=> S-Methyl-5-thio-D-ribulose 1-phosphate (R04420, EC 5.3.1.23). Catalysed by methylthioribose-1-phosphate isomerase: mtnA (XM38_024390), mtnA1 (XM38_024940).
Step 7: S-Methyl-5-thio-D-ribulose 1-phosphate <=> 2,3-Diketo-5-methylthiopentyl-1-phosphate. S-Methyl-5-thio-D-ribulose 1-phosphate <=> 2,3-Diketo-5-methylthiopentyl-1-phosphate + H2O (R07392, EC 4.2.1.109). Catalysed by methylthioribulose-1-phosphate dehydratase: mtnB (XM38_027810).
Step 8: 2,3-Diketo-5-methylthiopentyl-1-phosphate <=> 2-Hydroxy-3-keto-5-methylthiopentenyl-1-phosphate. Reaction R07393.
Step 9: 2-Hydroxy-3-keto-5-methylthiopentenyl-1-phosphate <=> 1,2-Dihydroxy-5-(methylthio)pent-1-en-3-one. Reaction R07394.
Alternative to steps 8-9: 2,3-Diketo-5-methylthiopentyl-1-phosphate <=> 1,2-Dihydroxy-5-(methylthio)pent-1-en-3-one. 2,3-Diketo-5-methylthiopentyl-1-phosphate + H2O <=> 1,2-Dihydroxy-5-(methylthio)pent-1-en-3-one + Orthophosphate (R07395, EC 3.1.3.77). Catalysed by enolase-phosphatase E1: mtnC (XM38_027820).
Step 10: 1,2-Dihydroxy-5-(methylthio)pent-1-en-3-one <=> 4-Methylthio-2-oxobutanoic acid. 1,2-Dihydroxy-5-(methylthio)pent-1-en-3-one + Oxygen <=> 4-Methylthio-2-oxobutanoic acid + Formate (R07364, EC 1.13.11.54). Catalysed by 1,2-dihydroxy-3-keto-5-methylthiopentene dioxygenase: mtnD (XM38_007090).
Step 11: 4-Methylthio-2-oxobutanoic acid => L-Methionine. Reaction R07396 or R12507.

Reaction sequence 45 (genes listed for only part of it)
Step 1: L-Aspartate <=> 4-Phospho-L-aspartate. Reaction R00480 (lysC), as in step 1 of reaction sequence 7.
Step 2: 4-Phospho-L-aspartate <=> L-Aspartate 4-semialdehyde. Reaction R02291 (asd), as in step 2 of reaction sequence 7.
Step 3: L-Aspartate 4-semialdehyde <=> L-Homoserine. Reaction R01773 (hom), as in step 3 of reaction sequence 11. Alternatively: Reaction R01775 (hom), as in step 3 of reaction sequence 11.
Step 4: L-Homoserine <=> O-Succinyl-L-homoserine. Succinyl-CoA + L-Homoserine <=> CoA + O-Succinyl-L-homoserine (R01777, EC 2.3.1.46). Catalysed by homoserine O-acetyltransferase/O-succinyltransferase: metX (XM38_027790).
Step 5: O-Succinyl-L-homoserine <=> L-Cystathionine. Reaction R03260.
Step 6: From the product of step 3: L-Homoserine <=> O-Phospho-L-homoserine. Reaction R01771 (thrB), as in step 4 of reaction sequence 11.
Step 7: O-Phospho-L-homoserine <=> L-Cystathionine. Reaction R13363.
Step 8: L-Cystathionine <=> L-Homocysteine. Reaction R01286.
Step 9: L-Homocysteine <=> L-Methionine. 5-Methyltetrahydrofolate + L-Homocysteine <=> Tetrahydrofolate + L-Methionine (R00946, EC 2.1.1.13). Catalysed by 5-methyltetrahydrofolate--homocysteine methyltransferase: metH (XM38_021790).

Reaction sequence 46 (genes listed for only part of it)
Step 1: Chorismate <=> Isochorismate (R01717, EC 5.4.4.2). Catalysed by menaquinone-specific isochorismate synthase: pchA (XM38_030680).
Step 2: Isochorismate <=> 2-Succinyl-5-enolpyruvyl-6-hydroxy-3-cyclohexene-1-carboxylate. Isochorismate + 2-Oxoglutarate <=> 2-Succinyl-5-enolpyruvyl-6-hydroxy-3-cyclohexene-1-carboxylate + CO2 (R08165, EC 2.2.1.9). Catalysed by 2-succinyl-5-enolpyruvyl-6-hydroxy-3-cyclohexene-1-carboxylate synthase: menD (XM38_030670).
Step 3: 2-Succinyl-5-enolpyruvyl-6-hydroxy-3-cyclohexene-1-carboxylate <=> (1R,6R)-6-Hydroxy-2-succinylcyclohexa-2,4-diene-1-carboxylate. Reaction R08166.
Step 4: (1R,6R)-6-Hydroxy-2-succinylcyclohexa-2,4-diene-1-carboxylate <=> 2-Succinylbenzoate. 2-Succinylbenzoate + H2O <=> (1R,6R)-6-Hydroxy-2-succinylcyclohexa-2,4-diene-1-carboxylate (R04031, EC 4.2.1.113). Catalysed by o-succinylbenzoate synthase: menC_1 (XM38_049680).
Step 5: 2-Succinylbenzoate <=> 2-Succinylbenzoyl-CoA. ATP + 2-Succinylbenzoate + CoA <=> AMP + Diphosphate + 2-Succinylbenzoyl-CoA (R04030, EC 6.2.1.26). Catalysed by o-succinylbenzoate---CoA ligase: menE (XM38_049690).
Step 6: 2-Succinylbenzoyl-CoA <=> 1,4-Dihydroxy-2-naphthoyl-CoA. 2-Succinylbenzoyl-CoA <=> 1,4-Dihydroxy-2-naphthoyl-CoA + H2O (R07263, EC 4.1.3.36). Catalysed by naphthoate synthase: menB (XM38_031620).
Step 7: 1,4-Dihydroxy-2-naphthoyl-CoA <=> 1,4-Dihydroxy-2-naphthoate. 1,4-Dihydroxy-2-naphthoyl-CoA + H2O <=> 1,4-Dihydroxy-2-naphthoate + CoA (R07262, EC 3.1.2.28). Catalysed by 1,4-dihydroxy-2-naphthoyl-CoA hydrolase: XM38_049610.
Step 8: 1,4-Dihydroxy-2-naphthoate <=> 2-Carboxy-1,4-naphthoquinone. Reaction R12254.
Step 9: 2-Carboxy-1,4-naphthoquinone + Phytyl diphosphate <=> 2-Phytyl-1,4-naphthoquinone. Phytyl diphosphate + 2-Carboxy-1,4-naphthoquinone <=> 2-Phytyl-1,4-naphthoquinone + Diphosphate + CO2 (R12255, EC 2.5.1.130). Catalysed by 2-carboxy-1,4-naphthoquinone phytyltransferase: menA_2 (XM38_049670).
Step 10: 2-Phytyl-1,4-naphthoquinone <=> Demethylphylloquinol. Reaction R11061.
Step 11: Demethylphylloquinol <=> Phylloquinol. Reaction R04994.

Reaction sequence 47 (genes listed for only part of it)
Step 1: Phosphoenolpyruvate + D-Erythrose 4-phosphate <=> 2-Dehydro-3-deoxy-D-arabino-heptonate 7-phosphate. Phosphoenolpyruvate + D-Erythrose 4-phosphate + H2O <=> 2-Dehydro-3-deoxy-D-arabino-heptonate 7-phosphate + Orthophosphate (R01826, EC 2.5.1.54). Catalysed by 3-deoxy-7-phosphoheptulonate synthase: aroG (XM38_014410).
Step 2: 2-Dehydro-3-deoxy-D-arabino-heptonate 7-phosphate <=> 3-Dehydroquinate. 2-Dehydro-3-deoxy-D-arabino-heptonate 7-phosphate <=> 3-Dehydroquinate + Orthophosphate (R03083, EC 4.2.3.4). Catalysed by 3-dehydroquinate synthase: aroB_2 (XM38_035080).
Step 3: 3-Dehydroquinate <=> 3-Dehydroshikimate. 3-Dehydroquinate <=> 3-Dehydroshikimate + H2O (R03084, EC 4.2.1.10). Catalysed by 3-dehydroquinate dehydratase II: aroQ (XM38_038890).
Step 4: 3-Dehydroshikimate <=> Shikimate. Reaction R02413.
Step 5: Shikimate <=> Shikimate 3-phosphate. ATP + Shikimate <=> ADP + Shikimate 3-phosphate (R02412, EC 2.7.1.71). Catalysed by shikimate kinase: aroK_2 (XM38_040380).
Step 6: Shikimate 3-phosphate <=> 5-O-(1-Carboxyvinyl)-3-phosphoshikimate. Phosphoenolpyruvate + Shikimate 3-phosphate <=> Orthophosphate + 5-O-(1-Carboxyvinyl)-3-phosphoshikimate (R03460, EC 2.5.1.19). Catalysed by 3-phosphoshikimate 1-carboxyvinyltransferase: aroA (XM38_049510).
Step 7: 5-O-(1-Carboxyvinyl)-3-phosphoshikimate <=> Chorismate. 5-O-(1-Carboxyvinyl)-3-phosphoshikimate <=> Chorismate + Orthophosphate (R01714, EC 4.2.3.5). Catalysed by chorismate synthase: aroC (XM38_004730).

Reaction sequence 48
Step 1: L-Glutamine <=> Carbamoyl phosphate. 2 ATP + L-Glutamine + HCO3- + H2O <=> 2 ADP + Orthophosphate + L-Glutamate + Carbamoyl phosphate (R00575, EC 6.3.5.5). Catalysed by carbamoyl-phosphate synthase large subunit: carB (XM38_037870).
Step 2: Carbamoyl phosphate <=> N-Carbamoyl-L-aspartate. Carbamoyl phosphate + L-Aspartate <=> Orthophosphate + N-Carbamoyl-L-aspartate (R01397, EC 2.1.3.2). Catalysed by aspartate carbamoyltransferase catalytic subunit: argF_2 (XM38_031870).
Step 3: N-Carbamoyl-L-aspartate <=> (S)-Dihydroorotate. (S)-Dihydroorotate + H2O <=> N-Carbamoyl-L-aspartate (R01993, EC 3.5.2.3). Catalysed by dihydroorotase: pyrC' (XM38_017080), pyrC (XM38_035920).
Step 4: (S)-Dihydroorotate <=> Orotate. (S)-Dihydroorotate + Quinone <=> Orotate + Hydroquinone (R01868, EC 1.3.5.2). Catalysed by dihydroorotate dehydrogenase: pyrD (XM38_027580).
Step 5: Orotate + 5-Phospho-alpha-D-ribose 1-diphosphate <=> Orotidine 5'-phosphate. Orotidine 5'-phosphate + Diphosphate <=> Orotate + 5-Phospho-alpha-D-ribose 1-diphosphate (R01870, EC 2.4.2.10). Catalysed by orotate phosphoribosyltransferase: pyrE (XM38_011680).
Step 6: Orotidine 5'-phosphate <=> UMP. Orotidine 5'-phosphate <=> UMP + CO2 (R00965, EC 4.1.1.23). Catalysed by orotidine-5'-phosphate decarboxylase: pyrF (XM38_000730).

Reaction sequence 49 (genes listed for only part of it)
Step 1: Malonyl-[acyl-carrier protein] <=> Malonyl-[acp] methyl ester. Reaction R09543.
Step 2: Malonyl-[acp] methyl ester <=> 3-Ketoglutaryl-[acp] methyl ester. Malonyl-[acp] methyl ester + Malonyl-[acyl-carrier protein] <=> 3-Ketoglutaryl-[acp] methyl ester + CO2 + Acyl-carrier protein (R10115, EC 2.3.1.179). Catalysed by 3-oxoacyl-[acyl-carrier-protein] synthase II: fabF_1, fabF_2.
Step 3: 3-Ketoglutaryl-[acp] methyl ester <=> 3-Hydroxyglutaryl-[acp] methyl ester. 3-Ketoglutaryl-[acp] methyl ester + NADPH + H+ <=> 3-Hydroxyglutaryl-[acp] methyl ester + NADP+ (R10116, EC 1.1.1.100). Catalysed by 3-oxoacyl-[acyl-carrier protein] reductase: fabG_1.
Step 4: 3-Hydroxyglutaryl-[acp] methyl ester <=> Enoylglutaryl-[acp] methyl ester. 3-Hydroxyglutaryl-[acp] methyl ester <=> Enoylglutaryl-[acp] methyl ester + H2O (R10117, EC 4.2.1.59). Catalysed by 3-hydroxyacyl-[acyl-carrier-protein] dehydratase: fabZ.
Step 5: Enoylglutaryl-[acp] methyl ester <=> Glutaryl-[acp] methyl ester. Reaction R10118.
Step 6: Glutaryl-[acp] methyl ester <=> 3-Ketopimeloyl-[acp] methyl ester. Glutaryl-[acp] methyl ester + Malonyl-[acyl-carrier protein] <=> 3-Ketopimeloyl-[acp] methyl ester + CO2 + Acyl-carrier protein (R10119, EC 2.3.1.179). Catalysed by 3-oxoacyl-[acyl-carrier-protein] synthase II: fabF_1, fabF_2.
Step 7: 3-Ketopimeloyl-[acp] methyl ester <=> 3-Hydroxypimeloyl-[acp] methyl ester. 3-Ketopimeloyl-[acp] methyl ester + NADPH + H+ <=> 3-Hydroxypimeloyl-[acp] methyl ester + NADP+ (R10120, EC 1.1.1.100). Catalysed by 3-oxoacyl-[acyl-carrier protein] reductase: fabG_1.

Name of this pathway: Metabolic pathways - Halomicronema hongdechloris
KEGG pathway hhg01100
